Aminoacyl-tRNA biosynthesis in Pyrococcus yayanosii (strain CH1 / JCM 16557)
Subsystem of Path2Models BMID000000140707, a genome-scale metabolic model of Pyrococcus yayanosii (strain CH1 / JCM 16557). It holds 25 reactions and 48 genes.
The model assigns no subsystems; reactions are grouped by the KEGG pathway of their KEGG reaction, so a group may be only a fragment of its pathway. Arrows are two-way because the pipeline did not curate directions.

reaction | equation | compartment | EC | gene rule | PMID
MNXR55176_i: L-Cysteine:tRNA(Cys) ligase (AMP-forming) | H(+) + ATP + L-cysteine zwitterion + tRNA(Cys) <=> diphosphate(3-) + AMP + L-cysteinyl-tRNA(Cys) | intracellular | 6.1.1.16 | cysS [PYCH_10460] or PYCH_RS08545 [PYCH_17450] or MetaCyc_GHZ0_1066_MONOMER or MetaCyc_GHZ0_1771_MONOMER | -
MNXR48752_i: L-glutamate:tRNA(Glu) ligase (AMP-forming) | ATP + L-glutamate + tRNA(Glu) <=> diphosphate(3-) + AMP + L-glutamyl-tRNA(Glu) | intracellular | 6.1.1.17, 6.1.1.24 | PYCH_RS02740 [PYCH_05570] or MetaCyc_GHZ0_572_MONOMER | -
MNXR59559_i: Glu-tRNA(Gln):L-glutamine amido-ligase(ADP-forming) | H2O + ATP + L-glutamine zwitterion + L-glutamyl-tRNA(Glu) <=> 2 H(+) + ADP + L-glutamate + Gln-tRNA(Gln) + phosphate | intracellular | 6.3.5.7 | gatD [PYCH_11560] or gatE [PYCH_11570] or MetaCyc_GHZ0_1178_MONOMER or MetaCyc_GHZ0_1179_MONOMER | -
MNXR35885_i: L-Glutamine:tRNA(Gln) ligase (AMP-forming) | H(+) + diphosphate(3-) + AMP + Gln-tRNA(Gln) <=> ATP + L-glutamine zwitterion + tRNA(Gln) | intracellular | 6.1.1.18 | - | -
MNXR36000_i: Asp-tRNA(Asn):L-glutamine amido-ligase (ADP-forming) | H2O + ATP + L-glutamine zwitterion + L-aspartyl-tRNA(Asn) <=> 2 H(+) + ADP + L-glutamate + Asn-tRNA(Asn) + phosphate | intracellular | 6.3.5.6 | MetaCyc_GHZ0_1178_MONOMER or MetaCyc_GHZ0_1179_MONOMER | -
MNXR48605_i: L-Asparagine:tRNA(Asn) ligase (AMP-forming) | H(+) + diphosphate(3-) + AMP + Asn-tRNA(Asn) <=> L-asparagine zwitterion + ATP + tRNA(Asn) | intracellular | 6.1.1.22 | asnS [PYCH_00680] or PYCH_RS08300 [PYCH_16940] or MetaCyc_GHZ0_69_MONOMER | -
MNXR48604_i: L-Aspartate:tRNAAsp ligase (AMP-forming) | ATP + L-aspartate(1-) + tRNA(Asn) <=> diphosphate(3-) + AMP + L-aspartyl-tRNA(Asn) | intracellular | 6.1.1.-, 6.1.1.23 | MetaCyc_GHZ0_427_MONOMER | -
MNXR55086_i: L-Aspartate:tRNA(Asp) ligase (AMP-forming) | ATP + L-aspartate(1-) + tRNA(Asp) <=> diphosphate(3-) + AMP + L-aspartyl-tRNA(Asn) | intracellular | 6.1.1.12, 6.1.1.23 | aspS [PYCH_04180] or MetaCyc_GHZ0_427_MONOMER | -
MNXR48610_i: L-Isoleucine:tRNA(Ile) ligase (AMP-forming) | H(+) + diphosphate(3-) + AMP + L-isoleucyl-tRNA(Ile) <=> L-isoleucine zwitterion + ATP + tRNA(Ile) | intracellular | 6.1.1.5 | ileS [PYCH_05590] or MetaCyc_GHZ0_574_MONOMER | -
MNXR48609_i: L-Histidine:tRNA(His) ligase (AMP-forming) | H(+) + diphosphate(3-) + AMP + L-histidyl-tRNA(His) <=> L-histidine zwitterion + ATP + tRNA(His) | intracellular | 6.1.1.21 | hisS [PYCH_13620] or MetaCyc_GHZ0_1389_MONOMER | -
MNXR48614_i: L-Phenylalanine:tRNA(Ala) ligase (AMP-forming) | H(+) + diphosphate(3-) + AMP + L-phenylalanyl-tRNA(Phe) <=> ATP + tRNA(Phe) + L-phenylalanine | intracellular | 6.1.1.20 | pheS [PYCH_10260] or pheT [PYCH_10270] or MetaCyc_GHZ0_1046_MONOMER or MetaCyc_GHZ0_1047_MONOMER | -
MNXR48603_i: L-Arginine:tRNA(Arg) ligase (AMP-forming) | 2 H(+) + diphosphate(3-) + AMP + Arg-tRNA(Arg) <=> ATP + L-argininium(1+) + tRNA(Arg) | intracellular | 6.1.1.19 | PYCH_RS01470 [PYCH_03070] or MetaCyc_GHZ0_311_MONOMER | -
MNXR48608_i: glycine:tRNA(Gly) ligase (AMP-forming) | H(+) + diphosphate(3-) + AMP + glycyl-tRNA(Gly) <=> glycine + ATP + tRNA(Gly) | intracellular | 6.1.1.14 | glyS [PYCH_03590] or MetaCyc_GHZ0_365_MONOMER | -
MNXR48615_i: L-Serine:tRNA(Ser) ligase (AMP-forming) | H(+) + diphosphate(3-) + AMP + L-seryl-tRNA(Ser) <=> ATP + L-serine + tRNA(Ser) | intracellular | 6.1.1.11 | serS [PYCH_09490] or MetaCyc_GHZ0_969_MONOMER | -
MNXR60695_i: L-serine:tRNASec ligase (AMP-forming) | H(+) + ATP + L-serine + tRNA(Sec) <=> diphosphate(3-) + AMP + L-seryl-tRNA(Sec) | intracellular | 6.1.1.11 | serS [PYCH_09490] or MetaCyc_GHZ0_969_MONOMER | -
MNXR48613_i: L-Methionine:tRNAMet ligase (AMP-forming) | H(+) + diphosphate(3-) + AMP + Met-tRNA(Met) <=> ATP + L-methionine zwitterion + tRNA(Met) | intracellular | 6.1.1.10 | metG [PYCH_10500] or MetaCyc_GHZ0_1070_MONOMER | -
MNXR50045_i: L-Valine:tRNAVal ligase (AMP-forming) | H(+) + diphosphate(3-) + AMP + L-valyl-tRNA(Val) <=> L-valine zwitterion + ATP + tRNA(Val) | intracellular | 6.1.1.9 | PYCH_RS03955 [PYCH_08110] or MetaCyc_GHZ0_830_MONOMER | -
MNXR39686_i: L-Alanine:tRNA(Ala) ligase (AMP-forming) | H(+) + diphosphate(3-) + AMP + Ala-tRNA(Ala) <=> ATP + L-alanine zwitterion + tRNA(Ala) | intracellular | 6.1.1.7 | alaS [PYCH_13670] or MetaCyc_GHZ0_1394_MONOMER or MetaCyc_GHZ0_1608_MONOMER | -
MNXR55679_i: L-Lysine:tRNALys ligase (AMP-forming) | H(+) + ATP + L-lysinium(1+) + MNXM95609 <=> diphosphate(3-) + AMP + L-lysyl-tRNA(Lys) | intracellular | 6.1.1.6 | lysS [PYCH_16780] or MetaCyc_GHZ0_1704_MONOMER | -
MNXR48611_i: L-Leucine:tRNA(Leu) ligase (AMP-forming) | H(+) + diphosphate(3-) + AMP + Leu-tRNA(Leu) <=> L-leucine zwitterion + ATP + tRNA(Leu) | intracellular | 6.1.1.4 | leuS [PYCH_02710] or MetaCyc_GHZ0_273_MONOMER | -
MNXR48616_i: L-Threonine:tRNA(Thr) ligase (AMP-forming) | H(+) + diphosphate(3-) + AMP + L-threonyl-tRNA(Thr) <=> L-threonine zwitterion + ATP + tRNA(Thr) | intracellular | 6.1.1.3 | PYCH_RS02055 [PYCH_04200] or MetaCyc_GHZ0_429_MONOMER | -
MNXR48617_i: L-Tryptophan -tRNA(Trp) ligase (AMP-forming) | H(+) + diphosphate(3-) + AMP + L-tryptophyl-tRNA(Trp) <=> ATP + tRNA(Trp) + L-tryptophan zwitterion | intracellular | 6.1.1.2 | PYCH_RS06510 [PYCH_13210] or MetaCyc_GHZ0_1349_MONOMER | -
MNXR39679_i: L-Tyrosine:tRNA(Tyr) ligase (AMP-forming) | H(+) + diphosphate(3-) + AMP + L-tyrosyl-tRNA(Tyr) <=> ATP + L-tyrosine zwitterion + tRNA(Tyr) | intracellular | 6.1.1.1 | PYCH_RS04595 [PYCH_09360] or MetaCyc_GHZ0_956_MONOMER | -
MNXR39691_i: L-proline:tRNA(Pro) ligase (AMP-forming) | H(+) + diphosphate(3-) + AMP + L-prolyl-tRNA(Pro) <=> L-proline + ATP + tRNA(Pro) | intracellular | 6.1.1.15 | proS [PYCH_09250] or MetaCyc_GHZ0_945_MONOMER | -
MNXR59509_i: L-Glutamate:tRNA(Gln) ligase (AMP-forming) | H(+) + ATP + tRNA(Gln) + L-glutamate <=> diphosphate(3-) + AMP + L-glutamyl-tRNA(Glu) | intracellular | 6.1.1.24 | - | -